A KEGG organism pathway
Organism: Ligilactobacillus saerimneri (Prokaryotes > Bacteria > Bacilli > Ligilactobacillus) (part 1 of 3)
Genes are placed on KEGG's reference pathway by orthology. The organism may not use every step.

Reaction sequence 1
(1) beta-D-Glucose 6-phosphate <=> D-Glucono-1,5-lactone 6-phosphate. beta-D-Glucose 6-phosphate + NADP+ <=> D-Glucono-1,5-lactone 6-phosphate + NADPH + H+ (R02736, EC 1.1.1.363, 1.1.1.49). Catalysed by glucose-6-phosphate 1-dehydrogenase: GTO87_06255. Alternatively: beta-D-Glucose 6-phosphate + NAD+ <=> D-Glucono-1,5-lactone 6-phosphate + NADH + H+ (R10907, EC 1.1.1.363). Catalysed by glucose-6-phosphate 1-dehydrogenase: GTO87_06255.
(2) D-Glucono-1,5-lactone 6-phosphate <=> 6-Phospho-D-gluconate. D-Glucono-1,5-lactone 6-phosphate + H2O <=> 6-Phospho-D-gluconate (R02035, EC 3.1.1.31). Catalysed by 6-phosphogluconolactonase: GTO87_06355.
(3) 6-Phospho-D-gluconate <=> D-Ribulose 5-phosphate. 6-Phospho-D-gluconate + NADP+ <=> D-Ribulose 5-phosphate + CO2 + NADPH + H+ (R01528, EC 1.1.1.44). Catalysed by 6-phosphogluconate dehydrogenase: gndA (GTO87_05090). Alternatively: 6-Phospho-D-gluconate + NAD+ <=> D-Ribulose 5-phosphate + CO2 + NADH + H+ (R10221, EC 1.1.1.343). Catalysed by 6-phosphogluconate dehydrogenase: gndA.
(4) D-Ribulose 5-phosphate <=> D-Xylulose 5-phosphate (R01529, EC 5.1.3.1). Catalysed by ribulose-phosphate 3-epimerase: GTO87_03870, rpe (GTO87_08435).
(5) From the product of step 3: D-Ribulose 5-phosphate <=> D-Ribose 5-phosphate. D-Ribose 5-phosphate <=> D-Ribulose 5-phosphate (R01056, EC 5.3.1.6). Catalysed by ribose 5-phosphate isomerase A: rpiA (GTO87_01590); ribose 5-phosphate isomerase B: rpiB (GTO87_08430).
(6) D-Ribose 5-phosphate + D-Xylulose 5-phosphate <=> Sedoheptulose 7-phosphate + D-Glyceraldehyde 3-phosphate. Sedoheptulose 7-phosphate + D-Glyceraldehyde 3-phosphate <=> D-Ribose 5-phosphate + D-Xylulose 5-phosphate (R01641, EC 2.2.1.1). Catalysed by transketolase: tkt (GTO87_04690), tkt (GTO87_08390).
(7) Sedoheptulose 7-phosphate + D-Glyceraldehyde 3-phosphate <=> D-Erythrose 4-phosphate + D-Fructose 6-phosphate (R08575, EC 2.2.1.2). Catalysed by transaldolase: fsa (GTO87_08395), fsa (GTO87_08885).
(8) D-Erythrose 4-phosphate + D-Xylulose 5-phosphate <=> D-Fructose 6-phosphate + D-Glyceraldehyde 3-phosphate. D-Fructose 6-phosphate + D-Glyceraldehyde 3-phosphate <=> D-Erythrose 4-phosphate + D-Xylulose 5-phosphate (R01067, EC 2.2.1.1). Catalysed by transketolase: tkt.
(9) D-Fructose 6-phosphate <=> alpha-D-Glucose 6-phosphate. alpha-D-Glucose 6-phosphate <=> D-Fructose 6-phosphate (R13199, EC 5.3.1.9). Catalysed by glucose-6-phosphate isomerase: GTO87_02305.
(10) alpha-D-Glucose 6-phosphate <=> beta-D-Glucose 6-phosphate (R02739, EC 5.3.1.9). Catalysed by glucose-6-phosphate isomerase: GTO87_02305.

Reaction sequence 2
(1) alpha-D-Glucose <=> alpha-D-Glucose 6-phosphate. ATP + alpha-D-Glucose <=> ADP + alpha-D-Glucose 6-phosphate (R01786, EC 2.7.1.2). Catalysed by glucokinase: GTO87_03785.
(2) alpha-D-Glucose 6-phosphate <=> D-Fructose 6-phosphate. Reaction R13199 (GTO87_02305), as in step 9 of reaction sequence 1.
(3) D-Fructose 6-phosphate <=> D-Fructose 1,6-bisphosphate. ATP + D-Fructose 6-phosphate <=> ADP + D-Fructose 1,6-bisphosphate (R00756, EC 2.7.1.11). Catalysed by 6-phosphofructokinase 1: pfkA (GTO87_04250).
(4) D-Fructose 1,6-bisphosphate <=> Glycerone phosphate + D-Glyceraldehyde 3-phosphate (R01068, EC 4.1.2.13). Catalysed by fructose-bisphosphate aldolase, class II: fba (GTO87_06755), GTO87_08640, GTO87_08645.
(5) Glycerone phosphate <=> D-Glyceraldehyde 3-phosphate. D-Glyceraldehyde 3-phosphate <=> Glycerone phosphate (R01015, EC 5.3.1.1). Catalysed by triosephosphate isomerase (TIM): GTO87_02085.
(6) D-Glyceraldehyde 3-phosphate <=> 3-Phospho-D-glyceroyl phosphate. D-Glyceraldehyde 3-phosphate + Orthophosphate + NAD+ <=> 3-Phospho-D-glyceroyl phosphate + NADH + H+ (R01061, EC 1.2.1.12). Catalysed by glyceraldehyde 3-phosphate dehydrogenase (phosphorylating): gap (GTO87_02075).
(7) 3-Phospho-D-glyceroyl phosphate <=> 3-Phospho-D-glycerate. ATP + 3-Phospho-D-glycerate <=> ADP + 3-Phospho-D-glyceroyl phosphate (R01512, EC 2.7.2.3). Catalysed by phosphoglycerate kinase: pgk (GTO87_02080).
(8) 3-Phospho-D-glycerate <=> 2-Phospho-D-glycerate. 2-Phospho-D-glycerate <=> 3-Phospho-D-glycerate (R01518, EC 5.4.2.11). Catalysed by 2,3-bisphosphoglycerate-dependent phosphoglycerate mutase: GTO87_01570, GTO87_07605.
(9) 2-Phospho-D-glycerate <=> Phosphoenolpyruvate. 2-Phospho-D-glycerate <=> Phosphoenolpyruvate + H2O (R00658, EC 4.2.1.11). Catalysed by enolase 1/2/3: GTO87_02090.
(10) Phosphoenolpyruvate <=> Pyruvate. ATP + Pyruvate <=> ADP + Phosphoenolpyruvate (R00200, EC 2.7.1.40). Catalysed by pyruvate kinase: pyk (GTO87_04255).

Reaction sequence 3
(1) L-Aspartate <=> 4-Phospho-L-aspartate. ATP + L-Aspartate <=> ADP + 4-Phospho-L-aspartate (R00480, EC 2.7.2.4). Catalysed by aspartate kinase: dapG (GTO87_05495).
(2) 4-Phospho-L-aspartate <=> L-Aspartate 4-semialdehyde. L-Aspartate 4-semialdehyde + Orthophosphate + NADP+ <=> 4-Phospho-L-aspartate + NADPH + H+ (R02291, EC 1.2.1.11). Catalysed by aspartate-semialdehyde dehydrogenase: asd (GTO87_07540).
(3) L-Aspartate 4-semialdehyde <=> (2S,4S)-4-Hydroxy-2,3,4,5-tetrahydrodipicolinate. L-Aspartate 4-semialdehyde + Pyruvate <=> (2S,4S)-4-Hydroxy-2,3,4,5-tetrahydrodipicolinate + H2O (R10147, EC 4.3.3.7). Catalysed by 4-hydroxy-tetrahydrodipicolinate synthase: dapA (GTO87_05230).
(4) (2S,4S)-4-Hydroxy-2,3,4,5-tetrahydrodipicolinate <=> 2,3,4,5-Tetrahydrodipicolinate. 2,3,4,5-Tetrahydrodipicolinate + NAD+ + H2O <=> (2S,4S)-4-Hydroxy-2,3,4,5-tetrahydrodipicolinate + NADH + H+ (R04198, EC 1.17.1.8). Catalysed by 4-hydroxy-tetrahydrodipicolinate reductase: GTO87_04350. Alternatively: 2,3,4,5-Tetrahydrodipicolinate + NADP+ + H2O <=> (2S,4S)-4-Hydroxy-2,3,4,5-tetrahydrodipicolinate + NADPH + H+ (R04199, EC 1.17.1.8). Catalysed by 4-hydroxy-tetrahydrodipicolinate reductase: GTO87_04350.
(5) 2,3,4,5-Tetrahydrodipicolinate <=> N-Acetyl-L-2-amino-6-oxopimelate. 2,3,4,5-Tetrahydrodipicolinate + Acetyl-CoA + H2O <=> N-Acetyl-L-2-amino-6-oxopimelate + CoA (R04364, EC 2.3.1.89). Catalysed by tetrahydrodipicolinate N-acetyltransferase: dapD (GTO87_02315).
(6) N-Acetyl-L-2-amino-6-oxopimelate <=> N6-Acetyl-LL-2,6-diaminoheptanedioate. N6-Acetyl-LL-2,6-diaminoheptanedioate + 2-Oxoglutarate <=> N-Acetyl-L-2-amino-6-oxopimelate + L-Glutamate (R04467, EC 2.6.1.-). Catalysed by aminotransferase: GTO87_04580.
(7) N6-Acetyl-LL-2,6-diaminoheptanedioate <=> LL-2,6-Diaminoheptanedioate. N6-Acetyl-LL-2,6-diaminoheptanedioate + H2O <=> Acetate + LL-2,6-Diaminoheptanedioate (R02733, EC 3.5.1.47). Catalysed by N-acetyldiaminopimelate deacetylase: GTO87_02335.
(8) LL-2,6-Diaminoheptanedioate <=> meso-2,6-Diaminoheptanedioate (R02735, EC 5.1.1.7). Catalysed by diaminopimelate epimerase: GTO87_05395.
(9) meso-2,6-Diaminoheptanedioate <=> L-Lysine. meso-2,6-Diaminoheptanedioate <=> L-Lysine + CO2 (R00451, EC 4.1.1.20). Catalysed by diaminopimelate decarboxylase: lysA (GTO87_03090).

Reaction sequence 4
(1) ADP <=> dADP. dADP + Thioredoxin disulfide + H2O <=> Thioredoxin + ADP (R02017, EC 1.17.4.1). Catalysed by ribonucleoside-diphosphate reductase alpha chain: nrdE (GTO87_01770); ribonucleoside-diphosphate reductase beta chain: nrdF (GTO87_01765).
(2) dADP <=> dATP. ATP + dADP <=> ADP + dATP (R01137, EC 2.7.4.6). Catalysed by nucleoside-diphosphate kinase: GTO87_07690.
(3) New starting compound: GDP <=> dGDP. dGDP + Thioredoxin disulfide + H2O <=> GDP + Thioredoxin (R02019, EC 1.17.4.1). Catalysed by ribonucleoside-diphosphate reductase alpha chain: nrdE; ribonucleoside-diphosphate reductase beta chain: nrdF.
(4) dGDP <=> dGTP. ATP + dGDP <=> ADP + dGTP (R01857, EC 2.7.4.6). Catalysed by nucleoside-diphosphate kinase: GTO87_07690.
(5) New starting compound: CDP <=> dCDP. dCDP + Thioredoxin disulfide + H2O <=> Thioredoxin + CDP (R02024, EC 1.17.4.1). Catalysed by ribonucleoside-diphosphate reductase alpha chain: nrdE; ribonucleoside-diphosphate reductase beta chain: nrdF.
(6) dCDP <=> dCTP. ATP + dCDP <=> ADP + dCTP (R02326, EC 2.7.4.6). Catalysed by nucleoside-diphosphate kinase: GTO87_07690.
(7) New starting compound: UDP <=> dUDP. dUDP + Thioredoxin disulfide + H2O <=> Thioredoxin + UDP (R02018, EC 1.17.4.1). Catalysed by ribonucleoside-diphosphate reductase alpha chain: nrdE; ribonucleoside-diphosphate reductase beta chain: nrdF.
(8) dUDP <=> dUTP. ATP + dUDP <=> ADP + dUTP (R02331, EC 2.7.4.6). Catalysed by nucleoside-diphosphate kinase: GTO87_07690.

Reaction sequence 5
(1) Oxaloacetate <=> Phosphoenolpyruvate. ATP + Oxaloacetate <=> ADP + Phosphoenolpyruvate + CO2 (R00341, EC 4.1.1.49). Catalysed by phosphoenolpyruvate carboxykinase (ATP): GTO87_07580.
(2) Phosphoenolpyruvate <=> 2-Phospho-D-glycerate. Reaction R00658 (GTO87_02090), as in step 9 of reaction sequence 2.
(3) 2-Phospho-D-glycerate <=> 3-Phospho-D-glycerate. Reaction R01518 (GTO87_01570, GTO87_07605), as in step 8 of reaction sequence 2.
(4) 3-Phospho-D-glycerate <=> 3-Phospho-D-glyceroyl phosphate. Reaction R01512 (pgk), as in step 7 of reaction sequence 2.
(5) 3-Phospho-D-glyceroyl phosphate <=> D-Glyceraldehyde 3-phosphate. Reaction R01061 (gap), as in step 6 of reaction sequence 2.
(6) D-Glyceraldehyde 3-phosphate <=> Glycerone phosphate. Reaction R01015 (GTO87_02085), as in step 5 of reaction sequence 2.
(7) Glycerone phosphate + D-Glyceraldehyde 3-phosphate <=> D-Fructose 1,6-bisphosphate. Reaction R01068 (fba, GTO87_08640, GTO87_08645), as in step 4 of reaction sequence 2.
(8) D-Fructose 1,6-bisphosphate <=> D-Fructose 6-phosphate. D-Fructose 1,6-bisphosphate + H2O <=> D-Fructose 6-phosphate + Orthophosphate (R00762, EC 3.1.3.11). Catalysed by fructose-1,6-bisphosphatase III: GTO87_02215.

Reaction sequence 6
(1) D-Fructose 6-phosphate <=> D-Glucosamine 6-phosphate. L-Glutamine + D-Fructose 6-phosphate <=> L-Glutamate + D-Glucosamine 6-phosphate (R00768, EC 2.6.1.16). Catalysed by glutamine---fructose-6-phosphate transaminase (isomerizing): glmS (GTO87_06770).
(2) D-Glucosamine 6-phosphate <=> alpha-D-Glucosamine 1-phosphate. alpha-D-Glucosamine 1-phosphate <=> D-Glucosamine 6-phosphate (R02060, EC 5.4.2.10). Catalysed by phosphoglucosamine mutase: GTO87_06775.
(3) alpha-D-Glucosamine 1-phosphate <=> N-Acetyl-alpha-D-glucosamine 1-phosphate. Acetyl-CoA + alpha-D-Glucosamine 1-phosphate <=> CoA + N-Acetyl-alpha-D-glucosamine 1-phosphate (R05332, EC 2.3.1.157). Catalysed by bifunctional UDP-N-acetylglucosamine pyrophosphorylase / glucosamine-1-phosphate N-acetyltransferase: glmU (GTO87_01210).
(4) N-Acetyl-alpha-D-glucosamine 1-phosphate <=> UDP-N-acetyl-alpha-D-glucosamine. UTP + N-Acetyl-alpha-D-glucosamine 1-phosphate <=> Diphosphate + UDP-N-acetyl-alpha-D-glucosamine (R00416, EC 2.7.7.23). Catalysed by bifunctional UDP-N-acetylglucosamine pyrophosphorylase / glucosamine-1-phosphate N-acetyltransferase: glmU.
(5) UDP-N-acetyl-alpha-D-glucosamine <=> UDP-N-acetyl-3-(1-carboxyvinyl)-D-glucosamine. Phosphoenolpyruvate + UDP-N-acetyl-alpha-D-glucosamine <=> UDP-N-acetyl-3-(1-carboxyvinyl)-D-glucosamine + Orthophosphate (R00660, EC 2.5.1.7). Catalysed by UDP-N-acetylglucosamine 1-carboxyvinyltransferase: GTO87_01315, murA (GTO87_06065).
(6) UDP-N-acetyl-3-(1-carboxyvinyl)-D-glucosamine <=> UDP-N-acetylmuramate. UDP-N-acetylmuramate + NAD+ <=> UDP-N-acetyl-3-(1-carboxyvinyl)-D-glucosamine + NADH + H+ (R03191, EC 1.3.1.98). Catalysed by UDP-N-acetylmuramate dehydrogenase: murB (GTO87_06795). Alternatively: UDP-N-acetylmuramate + NADP+ <=> UDP-N-acetyl-3-(1-carboxyvinyl)-D-glucosamine + NADPH + H+ (R03192, EC 1.3.1.98). Catalysed by UDP-N-acetylmuramate dehydrogenase: murB.

Reaction sequence 7
(1) L-Aspartate <=> 4-Phospho-L-aspartate. Reaction R00480 (dapG), as in step 1 of reaction sequence 3.
(2) 4-Phospho-L-aspartate <=> L-Aspartate 4-semialdehyde. Reaction R02291 (asd), as in step 2 of reaction sequence 3.
(3) L-Aspartate 4-semialdehyde <=> L-Homoserine. L-Homoserine + NAD+ <=> L-Aspartate 4-semialdehyde + NADH + H+ (R01773, EC 1.1.1.3). Catalysed by homoserine dehydrogenase: GTO87_09000. Alternatively: L-Homoserine + NADP+ <=> L-Aspartate 4-semialdehyde + NADPH + H+ (R01775, EC 1.1.1.3). Catalysed by homoserine dehydrogenase: GTO87_09000.
(4) L-Homoserine <=> O-Phospho-L-homoserine. ATP + L-Homoserine <=> ADP + O-Phospho-L-homoserine (R01771, EC 2.7.1.39). Catalysed by homoserine kinase: GTO87_08995.
(5) O-Phospho-L-homoserine <=> L-Threonine. O-Phospho-L-homoserine + H2O <=> L-Threonine + Orthophosphate (R01466, EC 4.2.3.1). Catalysed by threonine synthase: GTO87_09005.

Reaction sequence 8
(1) UDP <=> dUDP. Reaction R02018 (nrdE, nrdF), as in step 7 of reaction sequence 4.
(2) dUDP <=> dUTP. Reaction R02331 (GTO87_07690), as in step 8 of reaction sequence 4.
(3) dUTP <=> dUMP. dUTP + H2O <=> dUMP + Diphosphate (R02100, EC 3.6.1.23). Catalysed by dUTP diphosphatase: GTO87_01600.
(4) dUMP <=> dTMP. dUMP + 5,10-Methylenetetrahydrofolate <=> Dihydrofolate + dTMP (R02101, EC 2.1.1.45). Catalysed by thymidylate synthase: GTO87_04405.
(5) dTMP <=> dTDP. ATP + dTMP <=> ADP + dTDP (R02094, EC 2.7.4.9). Catalysed by dTMP kinase: GTO87_01890.
(6) dTDP <=> dTTP. ATP + dTDP <=> ADP + dTTP (R02093, EC 2.7.4.6). Catalysed by nucleoside-diphosphate kinase: GTO87_07690.

Reaction sequence 9
(1) IMP <=> Xanthosine 5'-phosphate. IMP + NAD+ + H2O <=> Xanthosine 5'-phosphate + NADH + H+ (R01130, EC 1.1.1.205). Catalysed by IMP dehydrogenase: guaB (GTO87_00740).
(2) Xanthosine 5'-phosphate <=> GMP. ATP + Xanthosine 5'-phosphate + Ammonia <=> AMP + Diphosphate + GMP (R01230, EC 6.3.5.2). Catalysed by GMP synthase (glutamine-hydrolysing): guaA (GTO87_07900). Alternatively: ATP + Xanthosine 5'-phosphate + L-Glutamine + H2O <=> AMP + Diphosphate + GMP + L-Glutamate (R01231, EC 6.3.5.2). Catalysed by GMP synthase (glutamine-hydrolysing): guaA.
(3) GMP <=> GDP. ATP + GMP <=> ADP + GDP (R00332, EC 2.7.4.8). Catalysed by guanylate kinase: GTO87_03825.
(4) GDP <=> GTP. ATP + GDP <=> ADP + GTP (R00330, EC 2.7.4.6). Catalysed by nucleoside-diphosphate kinase: GTO87_07690.

Reaction sequence 10
(1) UMP <=> UDP. ATP + UMP <=> ADP + UDP (R00158, EC 2.7.4.22). Catalysed by uridylate kinase: GTO87_03965.
(2) UDP <=> UTP. ATP + UDP <=> ADP + UTP (R00156, EC 2.7.4.6). Catalysed by nucleoside-diphosphate kinase: GTO87_07690.
(3) UTP <=> CTP. ATP + UTP + Ammonia <=> ADP + Orthophosphate + CTP (R00571, EC 6.3.4.2). Catalysed by CTP synthase: GTO87_01310. Alternatively: ATP + UTP + L-Glutamine + H2O <=> ADP + Orthophosphate + CTP + L-Glutamate (R00573, EC 6.3.4.2). Catalysed by CTP synthase: GTO87_01310.
(4) CTP <=> CDP. ATP + CDP <=> ADP + CTP (R00570, EC 2.7.4.6). Catalysed by nucleoside-diphosphate kinase: GTO87_07690.

Reaction sequence 11
(1) Pantothenate <=> D-4'-Phosphopantothenate. ATP + Pantothenate <=> ADP + D-4'-Phosphopantothenate (R03018, EC 2.7.1.33). Catalysed by type I pantothenate kinase: GTO87_07905.
(2) D-4'-Phosphopantothenate <=> (R)-4'-Phosphopantothenoyl-L-cysteine. CTP + D-4'-Phosphopantothenate + L-Cysteine <=> CMP + Diphosphate + (R)-4'-Phosphopantothenoyl-L-cysteine (R04231, EC 6.3.2.5). Catalysed by phosphopantothenoylcysteine decarboxylase / phosphopantothenate---cysteine ligase: coaBC (GTO87_03835).
(3) (R)-4'-Phosphopantothenoyl-L-cysteine <=> Pantetheine 4'-phosphate. (R)-4'-Phosphopantothenoyl-L-cysteine <=> Pantetheine 4'-phosphate + CO2 (R03269, EC 4.1.1.36). Catalysed by phosphopantothenoylcysteine decarboxylase / phosphopantothenate---cysteine ligase: coaBC.
(4) Pantetheine 4'-phosphate <=> Dephospho-CoA. ATP + Pantetheine 4'-phosphate <=> Diphosphate + Dephospho-CoA (R03035, EC 2.7.7.3). Catalysed by pantetheine-phosphate adenylyltransferase: coaD (GTO87_05270).
(5) Dephospho-CoA <=> CoA. ATP + Dephospho-CoA <=> ADP + CoA (R00130, EC 2.7.1.24). Catalysed by dephospho-CoA kinase: GTO87_03285.

Reaction sequence 12
(1) IMP <=> N6-(1,2-Dicarboxyethyl)-AMP. GTP + IMP + L-Aspartate <=> GDP + Orthophosphate + N6-(1,2-Dicarboxyethyl)-AMP (R01135, EC 6.3.4.4). Catalysed by adenylosuccinate synthase: GTO87_00295.
(2) N6-(1,2-Dicarboxyethyl)-AMP <=> AMP. N6-(1,2-Dicarboxyethyl)-AMP <=> Fumarate + AMP (R01083, EC 4.3.2.2). Catalysed by adenylosuccinate lyase: purB (GTO87_03115).
(3) AMP <=> ADP. ATP + AMP <=> 2 ADP (R00127, EC 2.7.4.3). Catalysed by adenylate kinase: GTO87_07165.
(4) ADP <=> ATP. ATP + NDP <=> ADP + Nucleoside triphosphate (R00331, EC 2.7.4.6). Catalysed by nucleoside-diphosphate kinase: GTO87_07690.

Reaction sequence 13
(1) Tetrahydrofolate <=> 5,10-Methylenetetrahydrofolate. 5,10-Methylenetetrahydrofolate + Glycine + H2O <=> Tetrahydrofolate + L-Serine (R00945, EC 2.1.2.1). Catalysed by glycine hydroxymethyltransferase: GTO87_01575.
(2) 5,10-Methylenetetrahydrofolate <=> 5,10-Methenyltetrahydrofolate. 5,10-Methylenetetrahydrofolate + NADP+ <=> 5,10-Methenyltetrahydrofolate + NADPH (R01220, EC 1.5.1.5). Catalysed by methylenetetrahydrofolate dehydrogenase (NADP+) / methenyltetrahydrofolate cyclohydrolase: folD (GTO87_04090).
(3) 5,10-Methenyltetrahydrofolate <=> 10-Formyltetrahydrofolate. 5,10-Methenyltetrahydrofolate + H2O <=> 10-Formyltetrahydrofolate + H+ (R01655, EC 3.5.4.9). Catalysed by methylenetetrahydrofolate dehydrogenase (NADP+) / methenyltetrahydrofolate cyclohydrolase: folD.
(4) 10-Formyltetrahydrofolate <=> Tetrahydrofolate. Tetrahydrofolate + Formate + ATP <=> ADP + Orthophosphate + 10-Formyltetrahydrofolate (R00943, EC 6.3.4.3). Catalysed by formate--tetrahydrofolate ligase: GTO87_08765.

Reaction sequence 14
(1) Dimethylallyl diphosphate + Isopentenyl diphosphate <=> Geranyl diphosphate. Dimethylallyl diphosphate + Isopentenyl diphosphate <=> Diphosphate + Geranyl diphosphate (R01658, EC 2.5.1.1). Catalysed by geranylgeranyl diphosphate synthase, type II: GTO87_04105.
(2) Geranyl diphosphate + Isopentenyl diphosphate <=> trans,trans-Farnesyl diphosphate. Geranyl diphosphate + Isopentenyl diphosphate <=> Diphosphate + trans,trans-Farnesyl diphosphate (R02003, EC 2.5.1.10). Catalysed by geranylgeranyl diphosphate synthase, type II: GTO87_04105.
(3) trans,trans-Farnesyl diphosphate + Isopentenyl diphosphate <=> Geranylgeranyl diphosphate. trans,trans-Farnesyl diphosphate + Isopentenyl diphosphate <=> Diphosphate + Geranylgeranyl diphosphate (R02061, EC 2.5.1.29). Catalysed by geranylgeranyl diphosphate synthase, type II: GTO87_04105.

Reaction sequence 15
(1) alpha-D-Glucose <=> alpha-D-Glucose 6-phosphate. Reaction R01786 (GTO87_03785), as in step 1 of reaction sequence 2.
(2) alpha-D-Glucose 6-phosphate <=> D-Glucose 1-phosphate. D-Glucose 1-phosphate <=> alpha-D-Glucose 6-phosphate (R00959, EC 5.4.2.2). Catalysed by phosphoglucomutase: GTO87_02020.
(3) D-Glucose 1-phosphate <=> UDP-glucose. UTP + D-Glucose 1-phosphate <=> Diphosphate + UDP-glucose (R00289, EC 2.7.7.9). Catalysed by UTP--glucose-1-phosphate uridylyltransferase: galU (GTO87_06610).

Reaction sequence 16 (genes listed for only part of it)
(1) Acetyl-CoA <=> Malonyl-CoA. ATP + Acetyl-CoA + HCO3- <=> ADP + Orthophosphate + Malonyl-CoA (R00742, EC 6.4.1.2). Catalysed by acetyl-CoA carboxylase, biotin carboxylase subunit: GTO87_00555, accC (GTO87_08515); acetyl-CoA carboxylase carboxyl transferase subunit alpha: GTO87_00565, GTO87_08505; acetyl-CoA carboxylase carboxyl transferase subunit beta: GTO87_00560, accD (GTO87_08510); acetyl-CoA carboxylase biotin carboxyl carrier protein: GTO87_00550, accB (GTO87_08525).
(2) Malonyl-CoA <=> Malonyl-[acyl-carrier protein]. Malonyl-CoA + Acyl-carrier protein <=> CoA + Malonyl-[acyl-carrier protein] (R01626, EC 2.3.1.39). Catalysed by [acyl-carrier-protein] S-malonyltransferase: GTO87_08540.
(3) From the substrate of step 1: Acetyl-CoA <=> Acetyl-[acyl-carrier protein]. Reaction R01624. No gene is listed for this step.
(4) Acetyl-[acyl-carrier protein] + Malonyl-[acyl-carrier protein] <=> Acetoacetyl-[acp]. Reaction R04355. No gene is listed for this step.
  Alternative to steps 3-4: Acetyl-CoA + Malonyl-[acyl-carrier protein] <=> Acetoacetyl-[acp]. Acetyl-CoA + Malonyl-[acyl-carrier protein] <=> Acetoacetyl-[acp] + CoA + CO2 (R10707, EC 2.3.1.180). Catalysed by 3-oxoacyl-[acyl-carrier-protein] synthase III: fabH (GTO87_01560), fabH (GTO87_08550).

Reaction sequence 17
(1) Acetyl-CoA <=> Acetyl phosphate. Acetyl-CoA + Orthophosphate <=> CoA + Acetyl phosphate (R00230, EC 2.3.1.8). Catalysed by phosphate acetyltransferase: pta (GTO87_06810).
(2) Acetyl phosphate <=> Acetate. ATP + Acetate <=> ADP + Acetyl phosphate (R00315, EC 2.7.2.1). Catalysed by acetate kinase: GTO87_03100.

Reaction sequence 18
(1) L-Glutamine <=> Carbamoyl phosphate. 2 ATP + L-Glutamine + HCO3- + H2O <=> 2 ADP + Orthophosphate + L-Glutamate + Carbamoyl phosphate (R00575, EC 6.3.5.5). Catalysed by carbamoyl-phosphate synthase large subunit: carB (GTO87_04525); carbamoyl-phosphate synthase small subunit: carA (GTO87_04520).
(2) Carbamoyl phosphate <=> N-Carbamoyl-L-aspartate. Carbamoyl phosphate + L-Aspartate <=> Orthophosphate + N-Carbamoyl-L-aspartate (R01397, EC 2.1.3.2). Catalysed by aspartate carbamoyltransferase catalytic subunit: GTO87_04510.
(3) N-Carbamoyl-L-aspartate <=> (S)-Dihydroorotate. (S)-Dihydroorotate + H2O <=> N-Carbamoyl-L-aspartate (R01993, EC 3.5.2.3). Catalysed by dihydroorotase: GTO87_04515.
(4) (S)-Dihydroorotate <=> Orotate. (S)-Dihydroorotate + Fumarate <=> Orotate + Succinate (R01867, EC 1.3.98.1). Catalysed by dihydroorotate dehydrogenase (fumarate): GTO87_04595. Alternatively: (S)-Dihydroorotate + NAD+ <=> Orotate + H+ + NADH (R01869, EC 1.3.1.14). Catalysed by dihydroorotate dehydrogenase electron transfer subunit: GTO87_04530; dihydroorotate dehydrogenase (NAD+) catalytic subunit: GTO87_04535.
(5) Orotate + 5-Phospho-alpha-D-ribose 1-diphosphate <=> Orotidine 5'-phosphate. Orotidine 5'-phosphate + Diphosphate <=> Orotate + 5-Phospho-alpha-D-ribose 1-diphosphate (R01870, EC 2.4.2.10). Catalysed by orotate phosphoribosyltransferase: GTO87_04545.
(6) Orotidine 5'-phosphate <=> UMP. Orotidine 5'-phosphate <=> UMP + CO2 (R00965, EC 4.1.1.23). Catalysed by orotidine-5'-phosphate decarboxylase: pyrF (GTO87_04540).

Reaction sequence 19 (genes listed for only part of it)
(1) Malonyl-[acyl-carrier protein] <=> Malonyl-[acp] methyl ester. Reaction R09543. No gene is listed for this step.
(2) Malonyl-[acp] methyl ester <=> 3-Ketoglutaryl-[acp] methyl ester. Reaction R10115. No gene is listed for this step.
(3) 3-Ketoglutaryl-[acp] methyl ester <=> 3-Hydroxyglutaryl-[acp] methyl ester. 3-Ketoglutaryl-[acp] methyl ester + NADPH + H+ <=> 3-Hydroxyglutaryl-[acp] methyl ester + NADP+ (R10116, EC 1.1.1.100). Catalysed by 3-oxoacyl-[acyl-carrier protein] reductase: GTO87_06320, fabG (GTO87_08535).
(4) 3-Hydroxyglutaryl-[acp] methyl ester <=> Enoylglutaryl-[acp] methyl ester. 3-Hydroxyglutaryl-[acp] methyl ester <=> Enoylglutaryl-[acp] methyl ester + H2O (R10117, EC 4.2.1.59). Catalysed by 3-hydroxyacyl-[acyl-carrier-protein] dehydratase: fabZ (GTO87_08520), fabZ (GTO87_08560).
(5) Enoylglutaryl-[acp] methyl ester <=> Glutaryl-[acp] methyl ester. Enoylglutaryl-[acp] methyl ester + NADPH + H+ <=> Glutaryl-[acp] methyl ester + NADP+ (R10118, EC 1.3.1.10). Catalysed by enoyl-[acyl-carrier protein] reductase I: fabI (GTO87_08500).
(6) Glutaryl-[acp] methyl ester <=> 3-Ketopimeloyl-[acp] methyl ester. Reaction R10119. No gene is listed for this step.
(7) 3-Ketopimeloyl-[acp] methyl ester <=> 3-Hydroxypimeloyl-[acp] methyl ester. 3-Ketopimeloyl-[acp] methyl ester + NADPH + H+ <=> 3-Hydroxypimeloyl-[acp] methyl ester + NADP+ (R10120, EC 1.1.1.100). Catalysed by 3-oxoacyl-[acyl-carrier protein] reductase: GTO87_06320, fabG.
(8) 3-Hydroxypimeloyl-[acp] methyl ester <=> Enoylpimeloyl-[acp] methyl ester. 3-Hydroxypimeloyl-[acp] methyl ester <=> Enoylpimeloyl-[acp] methyl ester + H2O (R10121, EC 4.2.1.59). Catalysed by 3-hydroxyacyl-[acyl-carrier-protein] dehydratase: fabZ.
(9) Enoylpimeloyl-[acp] methyl ester <=> Pimeloyl-[acyl-carrier protein] methyl ester. Enoylpimeloyl-[acp] methyl ester + NADPH + H+ <=> Pimeloyl-[acyl-carrier protein] methyl ester + NADP+ (R10122, EC 1.3.1.10). Catalysed by enoyl-[acyl-carrier protein] reductase I: fabI.
(10) Pimeloyl-[acyl-carrier protein] methyl ester <=> Pimeloyl-[acyl-carrier protein]. Reaction R09725. No gene is listed for this step.

Reaction sequence 20 (genes listed for only part of it)
(1) Acetyl-CoA <=> Acetoacetyl-CoA. Reaction R00238. No gene is listed for this step.
(2) Acetoacetyl-CoA + Acetyl-CoA <=> (S)-3-Hydroxy-3-methylglutaryl-CoA. (S)-3-Hydroxy-3-methylglutaryl-CoA + CoA <=> Acetyl-CoA + H2O + Acetoacetyl-CoA (R01978, EC 2.3.3.10). Catalysed by hydroxymethylglutaryl-CoA synthase: GTO87_05065.
(3) (S)-3-Hydroxy-3-methylglutaryl-CoA <=> (R)-Mevalonate. Reaction R02082. No gene is listed for this step.
(4) (R)-Mevalonate <=> (R)-5-Phosphomevalonate. ATP + (R)-Mevalonate <=> ADP + (R)-5-Phosphomevalonate (R02245, EC 2.7.1.36). Catalysed by mevalonate kinase: mvk (GTO87_04460).
(5) (R)-5-Phosphomevalonate <=> (R)-5-Diphosphomevalonate. ATP + (R)-5-Phosphomevalonate <=> ADP + (R)-5-Diphosphomevalonate (R03245, EC 2.7.4.2). Catalysed by phosphomevalonate kinase: GTO87_04450.
(6) (R)-5-Diphosphomevalonate <=> Isopentenyl diphosphate. ATP + (R)-5-Diphosphomevalonate <=> ADP + Orthophosphate + Isopentenyl diphosphate + CO2 (R01121, EC 4.1.1.33). Catalysed by diphosphomevalonate decarboxylase: mvaD (GTO87_04455).
(7) Isopentenyl diphosphate <=> Dimethylallyl diphosphate (R01123, EC 5.3.3.2). Catalysed by isopentenyl-diphosphate Delta-isomerase: GTO87_04445.

Further reactions
  Acetoacetyl-[acp] <=> (3R)-3-Hydroxybutanoyl-[acyl-carrier protein]. (3R)-3-Hydroxybutanoyl-[acyl-carrier protein] + NADP+ <=> Acetoacetyl-[acp] + NADPH + H+ (R04533, EC 1.1.1.100). Catalysed by 3-oxoacyl-[acyl-carrier protein] reductase: GTO87_06320, fabG.

The pathway described above: Metabolic pathways - Ligilactobacillus saerimneri
KEGG pathway lsw01100
Class: Pathway map
